AGORA 1.03 Gemella morbillorum M424: Lysine metabolism
Organism: Gemella morbillorum M424
3 reactions and 2 genes.

1. Lysine biosynthesis AAA pathway 2/AcetylCoA to Lysine
   N2-Acetyl-L-aminoadipyl-delta-phosphate + NADPH -> N2-Acetyl-L-aminoadipate semialdehyde + NADP+ + phosphate  (cytosol)
   Genes: g.2334.peg.1371

2. N-acetyl-L,L-diaminopimelate deacetylase, EC 3.5.1.47
   H2O + N6-Acetyl-LL-2,6-diaminoheptanedioate <-> LL-2,6-Diaminoheptanedioate + acetate  (cytosol)
   Genes: g.2334.peg.181

3. L-2-Amino-6-oxopimelate conversion to 2,3,4,5-Tetrahydrodipicolinate (spontaneous)
   L-2-Amino-6-oxopimelate -> H2O + H+ + 2,3,4,5-Tetrahydrodipicolinate  (cytosol)
   Genes: unknown gene